One subsystem of EMBL GEMs Paenibacillus senegalensis JC66 type strain JC66, a genome-scale metabolic model of Paenibacillus senegalensis JC66 type strain JC66: 29 reactions and 34 genes.
The model file names no subsystems; reactions are grouped by the subsystem or pathway that their identifiers have in BiGG, VMH, KEGG or MetaCyc, so a group may be only a fragment of its pathway.

reaction | equation | compartment | EC | gene rule | PMID
Acetylornithine deacetylase | N2-Acetyl-L-ornithine + H2O -> Acetate + Ornithine | cytosol | 3.5.1.16 | WP_081505130.1 | -
Ornithine carbamoyltransferase | Carbamoyl phosphate + Ornithine <-> L-Citrulline + H+ + Phosphate | cytosol | 2.1.3.3 | WP_010278661.1 | -
Argininosuccinate synthase | L-Aspartate + ATP + L-Citrulline -> AMP + N(omega)-(L-Arginino)succinate + H+ + Diphosphate | cytosol | 6.3.4.5 | WP_010278659.1 | -
Argininosuccinate lyase | N(omega)-(L-Arginino)succinate <-> L-Arginine + Fumarate | cytosol | 4.3.2.1 | WP_010278657.1 | -
Arginine decarboxylase | L-Arginine + H+ -> Agmatine + CO2 | cytosol | 4.1.1.19 | WP_010269965.1 or WP_010279455.1 | -
Agmatinase | Agmatine + H2O -> Putrescine + Urea | cytosol | 3.5.3.11 | - | -
Spermidine synthase | S-Adenosylmethioninamine + Putrescine -> 5-Methylthioadenosine + H+ + Spermidine | cytosol | 2.5.1.16 | WP_010269285.1 or WP_010273372.1 or WP_010278499.1 | -
Methylthioadenosine nucleosidase | 5-Methylthioadenosine + H2O -> 5-Methylthio-D-ribose + Adenine | cytosol | 3.2.2.9 | WP_010269913.1 | -
5-methylthioribose kinase | 5-Methylthio-D-ribose + ATP -> ADP + H+ + 5-Methylthio-5-deoxy-D-ribose 1-phosphate | cytosol | 2.7.1.100 | WP_010272155.1 | -
5-methylthioribose-1-phosphate isomerase | 5-Methylthio-5-deoxy-D-ribose 1-phosphate <-> 5-Methylthio-5-deoxy-D-ribulose 1-phosphate | cytosol | 5.3.1.23 | WP_010272158.1 | -
5-Methylthio-5-deoxy-D-ribulose 1-phosphate dehydratase | 5-Methylthio-5-deoxy-D-ribulose 1-phosphate -> H2O + 2,3-diketo-5-methylthio-1-phosphopentane | cytosol | 4.2.1.109 | WP_010273765.1 | -
Ornithine cyclodeaminase | Ornithine -> Ammonium + L-Proline | cytosol | 4.3.1.12 | WP_010267868.1 | -
Ornithine Decarboxylase | H+ + Ornithine -> CO2 + Putrescine | cytosol | 4.1.1.17 | WP_010279455.1 | -
Adenosylmethionine decarboxylase | S-Adenosyl-L-methionine + H+ -> S-Adenosylmethioninamine + CO2 | cytosol | 4.1.1.50 | WP_010270908.1 | -
Aminopeptidase (pro-gly) | H2O + L-Prolinylglycine -> Glycine + L-Proline | cytosol | - | WP_010269104.1 or WP_010274012.1 | -
Carbamoyl-phosphate synthase (glutamine-hydrolysing) | 2 ATP + L-Glutamine + H2O + Bicarbonate -> 2 ADP + Carbamoyl phosphate + L-Glutamate + 2 H+ + Phosphate | cytosol | 6.3.5.5 | (WP_010270063.1 and WP_010270066.1) or (WP_010270063.1 and WP_010272857.1) | -
N-acetylglutamate synthase | Acetyl-CoA + L-Glutamate -> N-Acetyl-L-glutamate + CoA + H+ | cytosol | 2.3.1.1 | WP_010270415.1 or WP_010278670.1 | -
Acetylglutamate kinase | N-Acetyl-L-glutamate + ATP -> N-Acetyl-L-glutamyl 5-phosphate + ADP | cytosol | 2.7.2.8 | WP_026021587.1 | -
N-acetyl-g-glutamyl-phosphate reductase | N-Acetyl-L-glutamate 5-semialdehyde + NADP+ + Phosphate <-> N-Acetyl-L-glutamyl 5-phosphate + H+ + NADPH | cytosol | 1.2.1.38 | WP_010278194.1 or WP_010278673.1 | -
Acetylornithine transaminase | N2-Acetyl-L-ornithine + 2-Oxoglutarate <-> N-Acetyl-L-glutamate 5-semialdehyde + L-Glutamate | cytosol | 2.6.1.11 | WP_010278664.1 | -
N-acetylornithine deacetylase | N-Acetyl-L-glutamate 5-semialdehyde + H2O -> Acetate + L-Glutamate 5-semialdehyde | cytosol | - | WP_081505130.1 | -
L-glutamate 5-semialdehyde dehydratase (spontaneous) | L-Glutamate 5-semialdehyde -> 1-Pyrroline-5-carboxylate + H+ + H2O | cytosol | - | none (spontaneous) | -
Pyrroline-5-carboxylate reductase | 1-Pyrroline-5-carboxylate + 2 H+ + NADPH -> NADP+ + L-Proline | cytosol | 1.5.1.2 | WP_010270466.1 or WP_010273756.1 | -
Glutamate 5-kinase | ATP + L-Glutamate -> ADP + L-Glutamate 5-phosphate | cytosol | 2.7.2.11 | WP_010273749.1 | -
Glutamate-5-semialdehyde dehydrogenase | L-Glutamate 5-phosphate + H+ + NADPH -> L-Glutamate 5-semialdehyde + NADP+ + Phosphate | cytosol | 1.2.1.41 | WP_010273753.1 | -
2-keto-4-methylthiobutyrate transamination | L-Glutamate + 2-keto-4-methylthiobutyrate -> 2-Oxoglutarate + L-Methionine | cytosol | 2.6.1.5, 2.6.1.57 | WP_010274269.1 | -
4-aminobutyrate transaminase | 4-Aminobutanoate + 2-Oxoglutarate -> L-Glutamate + Succinic semialdehyde | cytosol | 2.6.1.19 | WP_010278664.1 | -
Succinate-semialdehyde dehydrogenase (NAD) | H2O + NAD+ + Succinic semialdehyde -> 2 H+ + NADH + Succinate | cytosol | 1.2.1.24 | WP_010274306.1 or WP_010277886.1 | -
Succinate-semialdehyde dehydrogenase (NADP) | H2O + NADP+ + Succinic semialdehyde -> 2 H+ + NADPH + Succinate | cytosol | 1.2.1.79 | WP_010271583.1 or WP_010274306.1 | -

Genes: WP_010278664.1, WP_026021587.1, WP_010270415.1, WP_010278670.1, WP_081505130.1, WP_010270908.1, WP_010278194.1, WP_010278673.1, WP_010269104.1, WP_010274012.1, WP_010269965.1, WP_010279455.1, WP_010278657.1, WP_010278659.1, WP_010270063.1, WP_010270066.1, WP_010272857.1, WP_010273753.1, WP_010273749.1, WP_010273765.1, WP_010269913.1, WP_010272158.1, WP_010272155.1, WP_010278661.1, WP_010267868.1, WP_010270466.1, WP_010273756.1, WP_010269285.1, WP_010273372.1, WP_010278499.1, WP_010274306.1, WP_010277886.1, WP_010271583.1, WP_010274269.1

Subsystem: Arginine and proline metabolism